One subsystem of iAH991 (opencobra/cobratoolbox), a genome-scale metabolic model of Bacteroides thetaiotaomicron VPI-5482: 8 reactions and 16 genes.

1. Alanine dehydrogenase
   H2O + L-Alanine + NAD+ <=> H+ + pyruvate + NADH + Ammonium  (cytosol)
   Genes: BT_1554

2. alanine racemase, EC 5.1.1.1
   L-Alanine <=> D-Alanine  (cytosol)
   Genes: BT_4101

3. argininosuccinate lyase, EC 4.3.2.1
   N(omega)-(L-Arginino)succinate <=> Fumarate + L-Arginine  (cytosol)
   Genes: BT_3733

4. L-asparaginase, EC 3.5.1.1, 3.5.1.38, 3.5.5.4
   H2O + L-Asparagine => L-Aspartate + Ammonium  (cytosol)
   Genes: BT_0526 or BT_2404 or BT_2757

5. asparagine synthase (glutamine-hydrolysing), EC 6.3.5.4
   H2O + ATP(4-) + L-Aspartate + L-Glutamine => H+ + L-Glutamate + AMP + Diphosphate + L-Asparagine  (cytosol)
   Genes: BT_0551

6. aspartate transaminase, EC 2.6.1.1
   2-Oxoglutarate + L-Aspartate <=> L-Glutamate + Oxaloacetate  (cytosol)
   Genes: BT_3935 or BT_3720 or BT_3375 or BT_0666 or BT_1077 or BT_1476 or BT_2415

7. asparagine synthetase, EC 6.3.1.1, 6.3.5.4
   ATP(4-) + L-Aspartate + Ammonium => H+ + AMP + Diphosphate + L-Asparagine  (cytosol)
   Genes: BT_2129

8. L-aspartase, EC 4.3.1.1
   L-Aspartate => Fumarate + Ammonium  (cytosol)
   Genes: BT_2755

Subsystem: Alanine and Aspartate Metabolism